One subsystem of Path2Models BMID000000142132, a genome-scale metabolic model of Escherichia coli O78:H11 (strain H10407 / ETEC): 2 reactions and 3 genes.
The model assigns no subsystems; reactions are grouped by the KEGG pathway of their KEGG reaction, so a group may be only a fragment of its pathway. Arrows are two-way because the pipeline did not curate directions.

reaction | equation | compartment | EC | gene rule | PMID
L-tyrosine:2-oxoglutarate aminotransferase | 2-oxoglutarate + L-tyrosine zwitterion <-> 3-(4-hydroxyphenyl)pyruvate + L-glutamate | intracellular | 2.6.1.1, 2.6.1.5, 2.6.1.57, 2.6.1.9 | ETEC_2165 or ETEC_4364 | -
Prephenate:NAD+ oxidoreductase(decarboxylating) | prephenate + NAD(+) <-> NADH(2-) + CO(2) + 3-(4-hydroxyphenyl)pyruvate | intracellular | 1.3.1.12, 1.3.1.43, 1.3.1.52 | ETEC_2807 | -

Subsystem: Novobiocin biosynthesis